One subsystem of iPfu, Genome-scale metabolic model of Pyrococcus furiosus Strain DSM 3638 (zhanglab/GEM-iPfu), a genome-scale metabolic model of an organism or community that the file does not name: 4 reactions and 37 genes.

1. Archaeal-type sodium-drive ATP synthase (A0A1 ATP synthase)
   ADP [cytosol] + Phosphate [cytosol] + 4 Sodium [extracellular space] <-> H2O [cytosol] + ATP [cytosol] + 4 Sodium [cytosol]
   Genes: PF0184 and PF0183 and PF0182 and PF0181 and PF0180 and PF0179 and PF0178 and PF0177 and PF0176
   Evidence: PMID 24650628, 25593316, 17614964, 22800682

2. membrane bound hydrogenase
   2 Proton (H+) [cytosol] + 2 Reduced ferredoxin (2[4Fe-4S]) (Fdred) [cytosol] + Sodium [cytosol] -> 2 Oxidized ferredoxin (2[4Fe-4S]) (Fdox) [cytosol] + Hydrogen [cytosol] + Sodium [extracellular space]
   Genes: PF1436 and PF1435 and PF1434 and PF1433 and PF1432 and PF1431 and PF1430 and PF1429 and PF1428 and PF1427 and PF1426 and PF1425 and PF1424 and PF1423
   Evidence: PMID 26808919, 22713092

3. membrane bound complex
   2 Proton (H+) [cytosol] + Sulfur [cytosol] + 2 Reduced ferredoxin (2[4Fe-4S]) (Fdred) [cytosol] + 2 Sodium [cytosol] -> 2 Oxidized ferredoxin (2[4Fe-4S]) (Fdox) [cytosol] + Hydrogen sulfide [cytosol] + 2 Sodium [extracellular space]
   Genes: PF1453 and PF1452 and PF1451 and PF1450 and PF1449 and PF1448 and PF1447 and PF1446 and PF1445 and PF1444 and PF1443 and PF1442 and PF1441
   Evidence: PMID 21965560, 17449625, 26808919, 22713092, 28295726, 33230146
   Note: "the function of this reaction is still unclear"

4. Coenzyme A dependent NADPH sulfur oxidoreductase (NSR), EC 1.8.1.18
   NADPH + Proton (H+) + Sulfur -> NADP + Hydrogen sulfide  (cytosol)
   Genes: PF1186
   Evidence: PMID 17449625, 21965560

Subsystem: "Energy metabolism"